A KEGG organism pathway
Organism: Pseudomonas oryzihabitans USDA-ARS-USMARC-56511 (Prokaryotes > Bacteria > other Gammaproteobacteria > Pseudomonas)
Genes are placed on KEGG's reference pathway by orthology. The organism may not use every step.

[Reactions]
Nitrite => Ammonia. Ammonia + 3 NAD+ + 2 H2O <=> Nitrite + 3 NADH + 3 H+ (R00787, EC 1.7.1.15). Catalysed by nitrite reductase (NADH) large subunit: APT59_05780; nitrite reductase (NADH) small subunit: APT59_05785.

This pathway is Nitrogen cycle - Pseudomonas oryzihabitans USDA-ARS-USMARC-56511.
KEGG pathway por01310
Class: Pathway map
